A KEGG organism pathway
Organism: Candidatus Tremblaya princeps PCIT (Prokaryotes > Bacteria > Betaproteobacteria > Tremblayella)
Derived from the reference map by orthology, which does not show that the pathway is active here.
Only part of this genome's gene assignments is listed here.

Genes
* rrsA (TPPCIT_050): 16S ribosomal RNA [K01977]
* rrsA (TPPCIT_142): 16S ribosomal RNA [K01977]
* rrlA (TPPCIT_051): 23S ribosomal RNA [K01980]
* rrlA (TPPCIT_141): 23S ribosomal RNA [K01980]
* rrfA (TPPCIT_052): 5S ribosomal RNA [K01985]
* rrfA (TPPCIT_140): 5S ribosomal RNA [K01985]
* rplJ (TPPCIT_137): large subunit ribosomal protein L10 [K02864]
* rplK (TPPCIT_138): large subunit ribosomal protein L11 [K02867]
* rplM (TPPCIT_025): large subunit ribosomal protein L13 [K02871]
* rplN (TPPCIT_121): large subunit ribosomal protein L14 [K02874]
* rplO (TPPCIT_114): large subunit ribosomal protein L15 [K02876]
* rplP (TPPCIT_122): large subunit ribosomal protein L16 [K02878]
* rplQ (TPPCIT_108): large subunit ribosomal protein L17 [K02879]
* rplR (TPPCIT_116): large subunit ribosomal protein L18 [K02881]
* rplS (TPPCIT_036): large subunit ribosomal protein L19 [K02884]
* rplB (TPPCIT_125): large subunit ribosomal protein L2 [K02886]
* rplT (TPPCIT_071): large subunit ribosomal protein L20 [K02887]
* rplU (TPPCIT_054): large subunit ribosomal protein L21 [K02888]
* rpmA (TPPCIT_055): large subunit ribosomal protein L27 [K02899]
* rpmB (TPPCIT_085): large subunit ribosomal protein L28 [K02902]
* rplC (TPPCIT_128): large subunit ribosomal protein L3 [K02906]
* rpmD (TPPCIT_155): large subunit ribosomal protein L30 [K02907]
* rpmE (TPPCIT_061): large subunit ribosomal protein L31 [K02909]
* rpmF (TPPCIT_011): large subunit ribosomal protein L32 [K02911]
* rpmG (TPPCIT_086): large subunit ribosomal protein L33 [K02913]
* rpmH (TPPCIT_159): large subunit ribosomal protein L34 [K02914]
* rpmI (TPPCIT_072): large subunit ribosomal protein L35 [K02916]
* rpmJ (TPPCIT_154): large subunit ribosomal protein L36 [K02919]
* rplD (TPPCIT_127): large subunit ribosomal protein L4 [K02926]
* rplF (TPPCIT_117): large subunit ribosomal protein L6 [K02933]
* rplL (TPPCIT_136): large subunit ribosomal protein L7/L12 [K02935]
* rplI (TPPCIT_065): large subunit ribosomal protein L9 [K02939]
* rpsA (TPPCIT_034): small subunit ribosomal protein S1 [K02945]
* rpsJ (TPPCIT_129): small subunit ribosomal protein S10 [K02946]
* rpsK (TPPCIT_111): small subunit ribosomal protein S11 [K02948]
* rpsL (TPPCIT_133): small subunit ribosomal protein S12 [K02950]
* rpsM (TPPCIT_112): small subunit ribosomal protein S13 [K02952]
* rpsN (TPPCIT_119): small subunit ribosomal protein S14 [K02954]
* rpsO (TPPCIT_049): small subunit ribosomal protein S15 [K02956]
* rpsO (TPPCIT_143): small subunit ribosomal protein S15 [K02956]
* rpsP (TPPCIT_035): small subunit ribosomal protein S16 [K02959]
* rpsQ (TPPCIT_156): small subunit ribosomal protein S17 [K02961]
* rpsR (TPPCIT_066): small subunit ribosomal protein S18 [K02963]
* rpsS (TPPCIT_124): small subunit ribosomal protein S19 [K02965]
* rpsB (TPPCIT_077): small subunit ribosomal protein S2 [K02967]
* rpsT (TPPCIT_023): small subunit ribosomal protein S20 [K02968]
* rpsU (TPPCIT_005): small subunit ribosomal protein S21 [K02970]
* rpsC (TPPCIT_123): small subunit ribosomal protein S3 [K02982]
* rpsD (TPPCIT_110): small subunit ribosomal protein S4 [K02986]
* rpsE (TPPCIT_115): small subunit ribosomal protein S5 [K02988]
* rpsF (TPPCIT_067): small subunit ribosomal protein S6 [K02990]
* rpsG (TPPCIT_132): small subunit ribosomal protein S7 [K02992]
* rpsH (TPPCIT_118): small subunit ribosomal protein S8 [K02994]
* rpsI (TPPCIT_026): small subunit ribosomal protein S9 [K02996]

This pathway is Ribosome - Candidatus Tremblaya princeps PCIT.
KEGG pathway tpn03010
Class: Genetic Information Processing > Translation
